modelSCE_EST (edkerk/pcSecYeastSpecies): Reactions with no subsystem (part 9 of 132)
Organism: Saccharomyces cerevisiae S288C
21264 reactions and 874 genes.

1627. YAL023C M9 ERAD2B (YAL023C_ERAD2B)
   YAL023C_M9_misf -> YAL023C_M9_misf_G1  (endoplasmic reticulum)

1628. YAL023C_M9_ER demanosylation_s_ERAD3A_sec_Mns1p_complex (YAL023C_ERAD3A_sec_Mns1p_complex)
   3 H2O + YAL023C_M9_misf_G1 -> 3 D-mannose + YAL023C_M9_misf_G2  (endoplasmic reticulum)

1629. YAL023C_M9_ERNG_FL_NG_Htm1p_Pdi1P complex ER demanosylation (YAL023C_ERAD4A_sec_Mnl1p_Pdi1p_complex)
   3 H2O + YAL023C_M9_misf_G2 -> 3 D-mannose + YAL023C_M9_misf_G3  (endoplasmic reticulum)

1630. YAL023C M9 GPImisfoldII (YAL023C_ERAD5B)
   YAL023C_M9_misf_G3 -> YAL023C_M9_misf_G4  (endoplasmic reticulum)

1631. YAL023C M9 sec Cue1p Ubc6p Ubc7p Hrd1p Hrd3p Der1p complex (YAL023C_ERADM_sec_Cue1p_Ubc6p_Ubc7p_Hrd1p_Hrd3p_Der1p_complex)
   YAL023C_M9_misf_G4 -> YAL023C_M9_misf_G5  (endoplasmic reticulum)

1632. YAL023C M9 ERADM2 sec Cue1p Ubc6p Ubc7p Doa10p complex (YAL023C_ERADM2_sec_Cue1p_Ubc6p_Ubc7p_Doa10p_complex)
   YAL023C_M9_misf_G4 -> YAL023C_M9_misf_G5  (endoplasmic reticulum)

1633. YAL023C M9 cycle accumulation (YAL023C_cycle_accumulation)
   YAL023C_M9_misf -> YAL023C_M9_misf2  (endoplasmic reticulum)

1634. YAL023C M9 cycle accumulation sec acc kar2p complex (YAL023C_cycle_accumulation_sec_acc_Kar2p_complex)
   190 H2O + 190 ATP + YAL023C_M9_misf2 -> 190 H+ + 190 phosphate + 190 ADP + YAL023C_M9_misfolding_acc  (endoplasmic reticulum)

1635. YAL053W_ERNG_NG_OSTC_complex ER N-glycosylation (YAL053W_ERNG_NG_sec_OSTC_complex)
   5 Glucose(3)Mannose(9)GlucoseNAc(2)-PP-dolichol + YAL053W -> 5 dolichyl phosphate + YAL053W_G3M9  (endoplasmic reticulum)

1636. YAL053W_ERNG_FLI_NG_Cwh41p_complex ER Glycan trimming I (YAL053W_ERNG_FLI_NG_sec_Cwh41p_complex)
   5 H2O + YAL053W_G3M9 -> 5 D-glucose + YAL053W_G2M9  (endoplasmic reticulum)

1637. YAL053W_ERNG_FLII_NG_Rot2p_complex ER Glycan trimming II (YAL053W_ERNG_FLII_NG_sec_Rot2p_complex)
   5 H2O + YAL053W_G2M9 -> 5 D-glucose + YAL053W_G1M9  (endoplasmic reticulum)

1638. YAL053W_ERNG_FLIII_NG_Rot2p_complex ER Glycan trimming III (YAL053W_ERNG_FLIII_NG_sec_Rot2p_complex)
   5 H2O + YAL053W_G1M9 -> 5 D-glucose + YAL053W_M9  (endoplasmic reticulum)

1639. YAL053W_ERNG_FLIV_NG_Mns1p_complex ER demanosylation I (YAL053W_ERNG_FLIV_NG_sec_Mns1p_complex)
   5 H2O + YAL053W_M9 -> 5 D-mannose + YAL053W_M8  (endoplasmic reticulum)

1640. YAL053W_M8_COPII_TransM_ERGL1B_sec_Sec12p_Sar1p_Sec23p_Sec24p_Bet1p_Bos1p_complex Pre budding complex forming for soluble proteins (YAL053W_COPII_TransM_ERGL1B_sec_Sec12p_Sar1p_Sec23p_Sec24p_Bet1p_Bos1p_complex)
   H2O + GTP + YAL053W_M8 -> H+ + phosphate + GDP + YAL053W_M8_COP_coated  (endoplasmic reticulum)

1641. YAL053W M9 ERAD misfold sec Kar2p complex (YAL053W_misfold_ERAD_sec_Kar2p_complex)
   20 H2O + 20 ATP + YAL053W_M9 -> 20 H+ + 20 phosphate + 20 ADP + YAL053W_M9_misf  (endoplasmic reticulum)

1642. YAL053W M9 ERAD2B (YAL053W_ERAD2B)
   YAL053W_M9_misf -> YAL053W_M9_misf_G1  (endoplasmic reticulum)

1643. YAL053W_M9_ER demanosylation_s_ERAD3A_sec_Mns1p_complex (YAL053W_ERAD3A_sec_Mns1p_complex)
   5 H2O + YAL053W_M9_misf_G1 -> 5 D-mannose + YAL053W_M9_misf_G2  (endoplasmic reticulum)

1644. YAL053W_M9_ERNG_FL_NG_Htm1p_Pdi1P complex ER demanosylation (YAL053W_ERAD4A_sec_Mnl1p_Pdi1p_complex)
   5 H2O + YAL053W_M9_misf_G2 -> 5 D-mannose + YAL053W_M9_misf_G3  (endoplasmic reticulum)

1645. YAL053W M9 GPImisfoldII (YAL053W_ERAD5B)
   YAL053W_M9_misf_G3 -> YAL053W_M9_misf_G4  (endoplasmic reticulum)

1646. YAL053W M9 sec Cue1p Ubc6p Ubc7p Hrd1p Hrd3p Der1p complex (YAL053W_ERADM_sec_Cue1p_Ubc6p_Ubc7p_Hrd1p_Hrd3p_Der1p_complex)
   YAL053W_M9_misf_G4 -> YAL053W_M9_misf_G5  (endoplasmic reticulum)

1647. YAL053W M9 ERADM2 sec Cue1p Ubc6p Ubc7p Doa10p complex (YAL053W_ERADM2_sec_Cue1p_Ubc6p_Ubc7p_Doa10p_complex)
   YAL053W_M9_misf_G4 -> YAL053W_M9_misf_G5  (endoplasmic reticulum)

1648. YAL053W M9 cycle accumulation (YAL053W_cycle_accumulation)
   YAL053W_M9_misf -> YAL053W_M9_misf2  (endoplasmic reticulum)

1649. YAL053W M9 cycle accumulation sec acc kar2p complex (YAL053W_cycle_accumulation_sec_acc_Kar2p_complex)
   200 H2O + 200 ATP + YAL053W_M9_misf2 -> 200 H+ + 200 phosphate + 200 ADP + YAL053W_M9_misfolding_acc  (endoplasmic reticulum)

1650. YAR071W_ERNG_NG_OSTC_complex ER N-glycosylation (YAR071W_ERNG_NG_sec_OSTC_complex)
   10 Glucose(3)Mannose(9)GlucoseNAc(2)-PP-dolichol + YAR071W -> 10 dolichyl phosphate + YAR071W_G3M9  (endoplasmic reticulum)

1651. YAR071W_ERNG_FLI_NG_Cwh41p_complex ER Glycan trimming I (YAR071W_ERNG_FLI_NG_sec_Cwh41p_complex)
   10 H2O + YAR071W_G3M9 -> 10 D-glucose + YAR071W_G2M9  (endoplasmic reticulum)

1652. YAR071W_ERNG_FLII_NG_Rot2p_complex ER Glycan trimming II (YAR071W_ERNG_FLII_NG_sec_Rot2p_complex)
   10 H2O + YAR071W_G2M9 -> 10 D-glucose + YAR071W_G1M9  (endoplasmic reticulum)

1653. YAR071W_ERNG_FLIII_NG_Rot2p_complex ER Glycan trimming III (YAR071W_ERNG_FLIII_NG_sec_Rot2p_complex)
   10 H2O + YAR071W_G1M9 -> 10 D-glucose + YAR071W_M9  (endoplasmic reticulum)

1654. YAR071W_ERNG_FLIV_NG_Mns1p_complex ER demanosylation I (YAR071W_ERNG_FLIV_NG_sec_Mns1p_complex)
   10 H2O + YAR071W_M9 -> 10 D-mannose + YAR071W_M8  (endoplasmic reticulum)

1655. YAR071W_M8_s_COPII_normal_ERGL1A_sec_Sec12p_Sar1p_Sec23p_Sec24p_Erv29p_Bet1p_Bos1p_complex Pre budding complex forming for soluble proteins (YAR071W_COPII_normal_ERGL1A_sec_Sec12p_Sar1p_Sec23p_Sec24p_Erv29p_Bet1p_Bos1p_complex)
   H2O + GTP + YAR071W_M8 -> H+ + phosphate + GDP + YAR071W_M8_COP_coated  (endoplasmic reticulum)

1656. YAR071W M9 ERAD misfold sec Kar2p complex (YAR071W_misfold_ERAD_sec_Kar2p_complex)
   12 H2O + 12 ATP + YAR071W_M9 -> 12 H+ + 12 phosphate + 12 ADP + YAR071W_M9_misf  (endoplasmic reticulum)

1657. YAR071W M9 ERAD2B (YAR071W_ERAD2B)
   YAR071W_M9_misf -> YAR071W_M9_misf_G1  (endoplasmic reticulum)

1658. YAR071W_M9_ER demanosylation_s_ERAD3A_sec_Mns1p_complex (YAR071W_ERAD3A_sec_Mns1p_complex)
   10 H2O + YAR071W_M9_misf_G1 -> 10 D-mannose + YAR071W_M9_misf_G2  (endoplasmic reticulum)

1659. YAR071W_M9_ERNG_FL_NG_Htm1p_Pdi1P complex ER demanosylation (YAR071W_ERAD4A_sec_Mnl1p_Pdi1p_complex)
   10 H2O + YAR071W_M9_misf_G2 -> 10 D-mannose + YAR071W_M9_misf_G3  (endoplasmic reticulum)

1660. YAR071W M9 GPImisfoldII (YAR071W_ERAD5B)
   YAR071W_M9_misf_G3 -> YAR071W_M9_misf_G4  (endoplasmic reticulum)

1661. YAR071W_M9_Survaliancecplx formation of misfoled protein_Yos9p_Hrd3p_Hrd1p_Usa1p_Der1p (YAR071W_ERADL_sec_Cue1p_Ubc6p_Ubc7p_Yos9p_Hrd1p_Hrd3p_Der1p_Usa1p_complex)
   YAR071W_M9_misf_G4 -> YAR071W_M9_misf_G5  (endoplasmic reticulum)

1662. YAR071W M9 cycle accumulation (YAR071W_cycle_accumulation)
   YAR071W_M9_misf -> YAR071W_M9_misf2  (endoplasmic reticulum)

1663. YAR071W M9 cycle accumulation sec acc kar2p complex (YAR071W_cycle_accumulation_sec_acc_Kar2p_complex)
   120 H2O + 120 ATP + YAR071W_M9_misf2 -> 120 H+ + 120 phosphate + 120 ADP + YAR071W_M9_misfolding_acc  (endoplasmic reticulum)

1664. YBR036C_ERNG_NG_OSTC_complex ER N-glycosylation (YBR036C_ERNG_NG_sec_OSTC_complex)
   2 Glucose(3)Mannose(9)GlucoseNAc(2)-PP-dolichol + YBR036C -> 2 dolichyl phosphate + YBR036C_G3M9  (endoplasmic reticulum)

1665. YBR036C_ERNG_FLI_NG_Cwh41p_complex ER Glycan trimming I (YBR036C_ERNG_FLI_NG_sec_Cwh41p_complex)
   2 H2O + YBR036C_G3M9 -> 2 D-glucose + YBR036C_G2M9  (endoplasmic reticulum)

1666. YBR036C_ERNG_FLII_NG_Rot2p_complex ER Glycan trimming II (YBR036C_ERNG_FLII_NG_sec_Rot2p_complex)
   2 H2O + YBR036C_G2M9 -> 2 D-glucose + YBR036C_G1M9  (endoplasmic reticulum)

1667. YBR036C_ERNG_FLIII_NG_Rot2p_complex ER Glycan trimming III (YBR036C_ERNG_FLIII_NG_sec_Rot2p_complex)
   2 H2O + YBR036C_G1M9 -> 2 D-glucose + YBR036C_M9  (endoplasmic reticulum)

1668. YBR036C_ERNG_FLIV_NG_Mns1p_complex ER demanosylation I (YBR036C_ERNG_FLIV_NG_sec_Mns1p_complex)
   2 H2O + YBR036C_M9 -> 2 D-mannose + YBR036C_M8  (endoplasmic reticulum)

1669. YBR036C_M8_COPII_TransM_ERGL1B_sec_Sec12p_Sar1p_Sec23p_Sec24p_Bet1p_Bos1p_complex Pre budding complex forming for soluble proteins (YBR036C_COPII_TransM_ERGL1B_sec_Sec12p_Sar1p_Sec23p_Sec24p_Bet1p_Bos1p_complex)
   H2O + GTP + YBR036C_M8 -> H+ + phosphate + GDP + YBR036C_M8_COP_coated  (endoplasmic reticulum)

1670. YBR036C M9 ERAD misfold sec Kar2p complex (YBR036C_misfold_ERAD_sec_Kar2p_complex)
   10 H2O + 10 ATP + YBR036C_M9 -> 10 H+ + 10 phosphate + 10 ADP + YBR036C_M9_misf  (endoplasmic reticulum)

1671. YBR036C M9 ERAD2B (YBR036C_ERAD2B)
   YBR036C_M9_misf -> YBR036C_M9_misf_G1  (endoplasmic reticulum)

1672. YBR036C_M9_ER demanosylation_s_ERAD3A_sec_Mns1p_complex (YBR036C_ERAD3A_sec_Mns1p_complex)
   2 H2O + YBR036C_M9_misf_G1 -> 2 D-mannose + YBR036C_M9_misf_G2  (endoplasmic reticulum)

1673. YBR036C_M9_ERNG_FL_NG_Htm1p_Pdi1P complex ER demanosylation (YBR036C_ERAD4A_sec_Mnl1p_Pdi1p_complex)
   2 H2O + YBR036C_M9_misf_G2 -> 2 D-mannose + YBR036C_M9_misf_G3  (endoplasmic reticulum)

1674. YBR036C M9 GPImisfoldII (YBR036C_ERAD5B)
   YBR036C_M9_misf_G3 -> YBR036C_M9_misf_G4  (endoplasmic reticulum)

1675. YBR036C M9 sec Cue1p Ubc6p Ubc7p Hrd1p Hrd3p Der1p complex (YBR036C_ERADM_sec_Cue1p_Ubc6p_Ubc7p_Hrd1p_Hrd3p_Der1p_complex)
   YBR036C_M9_misf_G4 -> YBR036C_M9_misf_G5  (endoplasmic reticulum)

1676. YBR036C M9 ERADM2 sec Cue1p Ubc6p Ubc7p Doa10p complex (YBR036C_ERADM2_sec_Cue1p_Ubc6p_Ubc7p_Doa10p_complex)
   YBR036C_M9_misf_G4 -> YBR036C_M9_misf_G5  (endoplasmic reticulum)

1677. YBR036C M9 cycle accumulation (YBR036C_cycle_accumulation)
   YBR036C_M9_misf -> YBR036C_M9_misf2  (endoplasmic reticulum)

1678. YBR036C M9 cycle accumulation sec acc kar2p complex (YBR036C_cycle_accumulation_sec_acc_Kar2p_complex)
   100 H2O + 100 ATP + YBR036C_M9_misf2 -> 100 H+ + 100 phosphate + 100 ADP + YBR036C_M9_misfolding_acc  (endoplasmic reticulum)

1679. YBR038W_ERNG_NG_OSTC_complex ER N-glycosylation (YBR038W_ERNG_NG_sec_OSTC_complex)
   3 Glucose(3)Mannose(9)GlucoseNAc(2)-PP-dolichol + YBR038W -> 3 dolichyl phosphate + YBR038W_G3M9  (endoplasmic reticulum)

1680. YBR038W_ERNG_FLI_NG_Cwh41p_complex ER Glycan trimming I (YBR038W_ERNG_FLI_NG_sec_Cwh41p_complex)
   3 H2O + YBR038W_G3M9 -> 3 D-glucose + YBR038W_G2M9  (endoplasmic reticulum)

1681. YBR038W_ERNG_FLII_NG_Rot2p_complex ER Glycan trimming II (YBR038W_ERNG_FLII_NG_sec_Rot2p_complex)
   3 H2O + YBR038W_G2M9 -> 3 D-glucose + YBR038W_G1M9  (endoplasmic reticulum)

1682. YBR038W_ERNG_FLIII_NG_Rot2p_complex ER Glycan trimming III (YBR038W_ERNG_FLIII_NG_sec_Rot2p_complex)
   3 H2O + YBR038W_G1M9 -> 3 D-glucose + YBR038W_M9  (endoplasmic reticulum)

1683. YBR038W_ERNG_FLIV_NG_Mns1p_complex ER demanosylation I (YBR038W_ERNG_FLIV_NG_sec_Mns1p_complex)
   3 H2O + YBR038W_M9 -> 3 D-mannose + YBR038W_M8  (endoplasmic reticulum)

1684. YBR038W_M8_COPII_TransM_ERGL1B_sec_Sec12p_Sar1p_Sec23p_Sec24p_Bet1p_Bos1p_complex Pre budding complex forming for soluble proteins (YBR038W_COPII_TransM_ERGL1B_sec_Sec12p_Sar1p_Sec23p_Sec24p_Bet1p_Bos1p_complex)
   H2O + GTP + YBR038W_M8 -> H+ + phosphate + GDP + YBR038W_M8_COP_coated  (endoplasmic reticulum)

1685. YBR038W M9 ERAD misfold sec Kar2p complex (YBR038W_misfold_ERAD_sec_Kar2p_complex)
   24 H2O + 24 ATP + YBR038W_M9 -> 24 H+ + 24 phosphate + 24 ADP + YBR038W_M9_misf  (endoplasmic reticulum)

1686. YBR038W M9 ERAD2B (YBR038W_ERAD2B)
   YBR038W_M9_misf -> YBR038W_M9_misf_G1  (endoplasmic reticulum)

1687. YBR038W_M9_ER demanosylation_s_ERAD3A_sec_Mns1p_complex (YBR038W_ERAD3A_sec_Mns1p_complex)
   3 H2O + YBR038W_M9_misf_G1 -> 3 D-mannose + YBR038W_M9_misf_G2  (endoplasmic reticulum)

1688. YBR038W_M9_ERNG_FL_NG_Htm1p_Pdi1P complex ER demanosylation (YBR038W_ERAD4A_sec_Mnl1p_Pdi1p_complex)
   3 H2O + YBR038W_M9_misf_G2 -> 3 D-mannose + YBR038W_M9_misf_G3  (endoplasmic reticulum)

1689. YBR038W M9 GPImisfoldII (YBR038W_ERAD5B)
   YBR038W_M9_misf_G3 -> YBR038W_M9_misf_G4  (endoplasmic reticulum)

1690. YBR038W_M9_Survaliancecplx formation of misfoled protein_Yos9p_Hrd3p_Hrd1p_Usa1p_Der1p (YBR038W_ERADL_sec_Cue1p_Ubc6p_Ubc7p_Yos9p_Hrd1p_Hrd3p_Der1p_Usa1p_complex)
   YBR038W_M9_misf_G4 -> YBR038W_M9_misf_G5  (endoplasmic reticulum)

1691. YBR038W M9 cycle accumulation (YBR038W_cycle_accumulation)
   YBR038W_M9_misf -> YBR038W_M9_misf2  (endoplasmic reticulum)

1692. YBR038W M9 cycle accumulation sec acc kar2p complex (YBR038W_cycle_accumulation_sec_acc_Kar2p_complex)
   240 H2O + 240 ATP + YBR038W_M9_misf2 -> 240 H+ + 240 phosphate + 240 ADP + YBR038W_M9_misfolding_acc  (endoplasmic reticulum)

1693. YBR041W_ERNG_NG_OSTC_complex ER N-glycosylation (YBR041W_ERNG_NG_sec_OSTC_complex)
   4 Glucose(3)Mannose(9)GlucoseNAc(2)-PP-dolichol + YBR041W -> 4 dolichyl phosphate + YBR041W_G3M9  (endoplasmic reticulum)

1694. YBR041W_ERNG_FLI_NG_Cwh41p_complex ER Glycan trimming I (YBR041W_ERNG_FLI_NG_sec_Cwh41p_complex)
   4 H2O + YBR041W_G3M9 -> 4 D-glucose + YBR041W_G2M9  (endoplasmic reticulum)

1695. YBR041W_ERNG_FLII_NG_Rot2p_complex ER Glycan trimming II (YBR041W_ERNG_FLII_NG_sec_Rot2p_complex)
   4 H2O + YBR041W_G2M9 -> 4 D-glucose + YBR041W_G1M9  (endoplasmic reticulum)

1696. YBR041W_ERNG_FLIII_NG_Rot2p_complex ER Glycan trimming III (YBR041W_ERNG_FLIII_NG_sec_Rot2p_complex)
   4 H2O + YBR041W_G1M9 -> 4 D-glucose + YBR041W_M9  (endoplasmic reticulum)

1697. YBR041W_ERNG_FLIV_NG_Mns1p_complex ER demanosylation I (YBR041W_ERNG_FLIV_NG_sec_Mns1p_complex)
   4 H2O + YBR041W_M9 -> 4 D-mannose + YBR041W_M8  (endoplasmic reticulum)

1698. YBR041W_M8_COPII_TransM_ERGL1B_sec_Sec12p_Sar1p_Sec23p_Sec24p_Bet1p_Bos1p_complex Pre budding complex forming for soluble proteins (YBR041W_COPII_TransM_ERGL1B_sec_Sec12p_Sar1p_Sec23p_Sec24p_Bet1p_Bos1p_complex)
   H2O + GTP + YBR041W_M8 -> H+ + phosphate + GDP + YBR041W_M8_COP_coated  (endoplasmic reticulum)

1699. YBR041W M9 ERAD misfold sec Kar2p complex (YBR041W_misfold_ERAD_sec_Kar2p_complex)
   17 H2O + 17 ATP + YBR041W_M9 -> 17 H+ + 17 phosphate + 17 ADP + YBR041W_M9_misf  (endoplasmic reticulum)

1700. YBR041W M9 ERAD2B (YBR041W_ERAD2B)
   YBR041W_M9_misf -> YBR041W_M9_misf_G1  (endoplasmic reticulum)

1701. YBR041W_M9_ER demanosylation_s_ERAD3A_sec_Mns1p_complex (YBR041W_ERAD3A_sec_Mns1p_complex)
   4 H2O + YBR041W_M9_misf_G1 -> 4 D-mannose + YBR041W_M9_misf_G2  (endoplasmic reticulum)

1702. YBR041W_M9_ERNG_FL_NG_Htm1p_Pdi1P complex ER demanosylation (YBR041W_ERAD4A_sec_Mnl1p_Pdi1p_complex)
   4 H2O + YBR041W_M9_misf_G2 -> 4 D-mannose + YBR041W_M9_misf_G3  (endoplasmic reticulum)

1703. YBR041W M9 GPImisfoldII (YBR041W_ERAD5B)
   YBR041W_M9_misf_G3 -> YBR041W_M9_misf_G4  (endoplasmic reticulum)

1704. YBR041W_M9_Survaliancecplx formation of misfoled protein_Yos9p_Hrd3p_Hrd1p_Usa1p_Der1p (YBR041W_ERADL_sec_Cue1p_Ubc6p_Ubc7p_Yos9p_Hrd1p_Hrd3p_Der1p_Usa1p_complex)
   YBR041W_M9_misf_G4 -> YBR041W_M9_misf_G5  (endoplasmic reticulum)

1705. YBR041W M9 cycle accumulation (YBR041W_cycle_accumulation)
   YBR041W_M9_misf -> YBR041W_M9_misf2  (endoplasmic reticulum)

1706. YBR041W M9 cycle accumulation sec acc kar2p complex (YBR041W_cycle_accumulation_sec_acc_Kar2p_complex)
   170 H2O + 170 ATP + YBR041W_M9_misf2 -> 170 H+ + 170 phosphate + 170 ADP + YBR041W_M9_misfolding_acc  (endoplasmic reticulum)

1707. YBR092C_ERNG_NG_OSTC_complex ER N-glycosylation (YBR092C_ERNG_NG_sec_OSTC_complex)
   12 Glucose(3)Mannose(9)GlucoseNAc(2)-PP-dolichol + YBR092C -> 12 dolichyl phosphate + YBR092C_G3M9  (endoplasmic reticulum)

1708. YBR092C_ERNG_FLI_NG_Cwh41p_complex ER Glycan trimming I (YBR092C_ERNG_FLI_NG_sec_Cwh41p_complex)
   12 H2O + YBR092C_G3M9 -> 12 D-glucose + YBR092C_G2M9  (endoplasmic reticulum)

1709. YBR092C_ERNG_FLII_NG_Rot2p_complex ER Glycan trimming II (YBR092C_ERNG_FLII_NG_sec_Rot2p_complex)
   12 H2O + YBR092C_G2M9 -> 12 D-glucose + YBR092C_G1M9  (endoplasmic reticulum)

1710. YBR092C_ERNG_FLIII_NG_Rot2p_complex ER Glycan trimming III (YBR092C_ERNG_FLIII_NG_sec_Rot2p_complex)
   12 H2O + YBR092C_G1M9 -> 12 D-glucose + YBR092C_M9  (endoplasmic reticulum)

1711. YBR092C_ERNG_FLIV_NG_Mns1p_complex ER demanosylation I (YBR092C_ERNG_FLIV_NG_sec_Mns1p_complex)
   12 H2O + YBR092C_M9 -> 12 D-mannose + YBR092C_M8  (endoplasmic reticulum)

1712. YBR092C_M8_s_COPII_normal_ERGL1A_sec_Sec12p_Sar1p_Sec23p_Sec24p_Erv29p_Bet1p_Bos1p_complex Pre budding complex forming for soluble proteins (YBR092C_COPII_normal_ERGL1A_sec_Sec12p_Sar1p_Sec23p_Sec24p_Erv29p_Bet1p_Bos1p_complex)
   H2O + GTP + YBR092C_M8 -> H+ + phosphate + GDP + YBR092C_M8_COP_coated  (endoplasmic reticulum)

1713. YBR092C M9 ERAD misfold sec Kar2p complex (YBR092C_misfold_ERAD_sec_Kar2p_complex)
   12 H2O + 12 ATP + YBR092C_M9 -> 12 H+ + 12 phosphate + 12 ADP + YBR092C_M9_misf  (endoplasmic reticulum)

1714. YBR092C M9 ERAD2B (YBR092C_ERAD2B)
   YBR092C_M9_misf -> YBR092C_M9_misf_G1  (endoplasmic reticulum)

1715. YBR092C_M9_ER demanosylation_s_ERAD3A_sec_Mns1p_complex (YBR092C_ERAD3A_sec_Mns1p_complex)
   12 H2O + YBR092C_M9_misf_G1 -> 12 D-mannose + YBR092C_M9_misf_G2  (endoplasmic reticulum)

1716. YBR092C_M9_ERNG_FL_NG_Htm1p_Pdi1P complex ER demanosylation (YBR092C_ERAD4A_sec_Mnl1p_Pdi1p_complex)
   12 H2O + YBR092C_M9_misf_G2 -> 12 D-mannose + YBR092C_M9_misf_G3  (endoplasmic reticulum)

1717. YBR092C M9 GPImisfoldII (YBR092C_ERAD5B)
   YBR092C_M9_misf_G3 -> YBR092C_M9_misf_G4  (endoplasmic reticulum)

1718. YBR092C_M9_Survaliancecplx formation of misfoled protein_Yos9p_Hrd3p_Hrd1p_Usa1p_Der1p (YBR092C_ERADL_sec_Cue1p_Ubc6p_Ubc7p_Yos9p_Hrd1p_Hrd3p_Der1p_Usa1p_complex)
   YBR092C_M9_misf_G4 -> YBR092C_M9_misf_G5  (endoplasmic reticulum)

1719. YBR092C M9 cycle accumulation (YBR092C_cycle_accumulation)
   YBR092C_M9_misf -> YBR092C_M9_misf2  (endoplasmic reticulum)

1720. YBR092C M9 cycle accumulation sec acc kar2p complex (YBR092C_cycle_accumulation_sec_acc_Kar2p_complex)
   120 H2O + 120 ATP + YBR092C_M9_misf2 -> 120 H+ + 120 phosphate + 120 ADP + YBR092C_M9_misfolding_acc  (endoplasmic reticulum)

1721. YBR093C_ERNG_NG_OSTC_complex ER N-glycosylation (YBR093C_ERNG_NG_sec_OSTC_complex)
   12 Glucose(3)Mannose(9)GlucoseNAc(2)-PP-dolichol + YBR093C -> 12 dolichyl phosphate + YBR093C_G3M9  (endoplasmic reticulum)

1722. YBR093C_ERNG_FLI_NG_Cwh41p_complex ER Glycan trimming I (YBR093C_ERNG_FLI_NG_sec_Cwh41p_complex)
   12 H2O + YBR093C_G3M9 -> 12 D-glucose + YBR093C_G2M9  (endoplasmic reticulum)

1723. YBR093C_ERNG_FLII_NG_Rot2p_complex ER Glycan trimming II (YBR093C_ERNG_FLII_NG_sec_Rot2p_complex)
   12 H2O + YBR093C_G2M9 -> 12 D-glucose + YBR093C_G1M9  (endoplasmic reticulum)

1724. YBR093C_ERNG_FLIII_NG_Rot2p_complex ER Glycan trimming III (YBR093C_ERNG_FLIII_NG_sec_Rot2p_complex)
   12 H2O + YBR093C_G1M9 -> 12 D-glucose + YBR093C_M9  (endoplasmic reticulum)

1725. YBR093C_ERNG_FLIV_NG_Mns1p_complex ER demanosylation I (YBR093C_ERNG_FLIV_NG_sec_Mns1p_complex)
   12 H2O + YBR093C_M9 -> 12 D-mannose + YBR093C_M8  (endoplasmic reticulum)

1726. YBR093C_M8_s_COPII_normal_ERGL1A_sec_Sec12p_Sar1p_Sec23p_Sec24p_Erv29p_Bet1p_Bos1p_complex Pre budding complex forming for soluble proteins (YBR093C_COPII_normal_ERGL1A_sec_Sec12p_Sar1p_Sec23p_Sec24p_Erv29p_Bet1p_Bos1p_complex)
   H2O + GTP + YBR093C_M8 -> H+ + phosphate + GDP + YBR093C_M8_COP_coated  (endoplasmic reticulum)

1727. YBR093C M9 ERAD misfold sec Kar2p complex (YBR093C_misfold_ERAD_sec_Kar2p_complex)
   12 H2O + 12 ATP + YBR093C_M9 -> 12 H+ + 12 phosphate + 12 ADP + YBR093C_M9_misf  (endoplasmic reticulum)

1728. YBR093C M9 ERAD2B (YBR093C_ERAD2B)
   YBR093C_M9_misf -> YBR093C_M9_misf_G1  (endoplasmic reticulum)

1729. YBR093C_M9_ER demanosylation_s_ERAD3A_sec_Mns1p_complex (YBR093C_ERAD3A_sec_Mns1p_complex)
   12 H2O + YBR093C_M9_misf_G1 -> 12 D-mannose + YBR093C_M9_misf_G2  (endoplasmic reticulum)

1730. YBR093C_M9_ERNG_FL_NG_Htm1p_Pdi1P complex ER demanosylation (YBR093C_ERAD4A_sec_Mnl1p_Pdi1p_complex)
   12 H2O + YBR093C_M9_misf_G2 -> 12 D-mannose + YBR093C_M9_misf_G3  (endoplasmic reticulum)

1731. YBR093C M9 GPImisfoldII (YBR093C_ERAD5B)
   YBR093C_M9_misf_G3 -> YBR093C_M9_misf_G4  (endoplasmic reticulum)

1732. YBR093C_M9_Survaliancecplx formation of misfoled protein_Yos9p_Hrd3p_Hrd1p_Usa1p_Der1p (YBR093C_ERADL_sec_Cue1p_Ubc6p_Ubc7p_Yos9p_Hrd1p_Hrd3p_Der1p_Usa1p_complex)
   YBR093C_M9_misf_G4 -> YBR093C_M9_misf_G5  (endoplasmic reticulum)

1733. YBR093C M9 cycle accumulation (YBR093C_cycle_accumulation)
   YBR093C_M9_misf -> YBR093C_M9_misf2  (endoplasmic reticulum)

1734. YBR093C M9 cycle accumulation sec acc kar2p complex (YBR093C_cycle_accumulation_sec_acc_Kar2p_complex)
   120 H2O + 120 ATP + YBR093C_M9_misf2 -> 120 H+ + 120 phosphate + 120 ADP + YBR093C_M9_misfolding_acc  (endoplasmic reticulum)

1735. YBR110W_ERNG_NG_OSTC_complex ER N-glycosylation (YBR110W_ERNG_NG_sec_OSTC_complex)
   3 Glucose(3)Mannose(9)GlucoseNAc(2)-PP-dolichol + YBR110W -> 3 dolichyl phosphate + YBR110W_G3M9  (endoplasmic reticulum)

1736. YBR110W_ERNG_FLI_NG_Cwh41p_complex ER Glycan trimming I (YBR110W_ERNG_FLI_NG_sec_Cwh41p_complex)
   3 H2O + YBR110W_G3M9 -> 3 D-glucose + YBR110W_G2M9  (endoplasmic reticulum)

1737. YBR110W_ERNG_FLII_NG_Rot2p_complex ER Glycan trimming II (YBR110W_ERNG_FLII_NG_sec_Rot2p_complex)
   3 H2O + YBR110W_G2M9 -> 3 D-glucose + YBR110W_G1M9  (endoplasmic reticulum)

1738. YBR110W_ERNG_FLIII_NG_Rot2p_complex ER Glycan trimming III (YBR110W_ERNG_FLIII_NG_sec_Rot2p_complex)
   3 H2O + YBR110W_G1M9 -> 3 D-glucose + YBR110W_M9  (endoplasmic reticulum)

1739. YBR110W_ERNG_FLIV_NG_Mns1p_complex ER demanosylation I (YBR110W_ERNG_FLIV_NG_sec_Mns1p_complex)
   3 H2O + YBR110W_M9 -> 3 D-mannose + YBR110W_M8  (endoplasmic reticulum)

1740. YBR110W_M8_COPII_TransM_ERGL1B_sec_Sec12p_Sar1p_Sec23p_Sec24p_Bet1p_Bos1p_complex Pre budding complex forming for soluble proteins (YBR110W_COPII_TransM_ERGL1B_sec_Sec12p_Sar1p_Sec23p_Sec24p_Bet1p_Bos1p_complex)
   H2O + GTP + YBR110W_M8 -> H+ + phosphate + GDP + YBR110W_M8_COP_coated  (endoplasmic reticulum)

1741. YBR110W M9 ERAD misfold sec Kar2p complex (YBR110W_misfold_ERAD_sec_Kar2p_complex)
   11 H2O + 11 ATP + YBR110W_M9 -> 11 H+ + 11 phosphate + 11 ADP + YBR110W_M9_misf  (endoplasmic reticulum)

1742. YBR110W M9 ERAD2B (YBR110W_ERAD2B)
   YBR110W_M9_misf -> YBR110W_M9_misf_G1  (endoplasmic reticulum)

1743. YBR110W_M9_ER demanosylation_s_ERAD3A_sec_Mns1p_complex (YBR110W_ERAD3A_sec_Mns1p_complex)
   3 H2O + YBR110W_M9_misf_G1 -> 3 D-mannose + YBR110W_M9_misf_G2  (endoplasmic reticulum)

1744. YBR110W_M9_ERNG_FL_NG_Htm1p_Pdi1P complex ER demanosylation (YBR110W_ERAD4A_sec_Mnl1p_Pdi1p_complex)
   3 H2O + YBR110W_M9_misf_G2 -> 3 D-mannose + YBR110W_M9_misf_G3  (endoplasmic reticulum)

1745. YBR110W M9 GPImisfoldII (YBR110W_ERAD5B)
   YBR110W_M9_misf_G3 -> YBR110W_M9_misf_G4  (endoplasmic reticulum)

1746. YBR110W M9 sec Cue1p Ubc6p Ubc7p Hrd1p Hrd3p Der1p complex (YBR110W_ERADM_sec_Cue1p_Ubc6p_Ubc7p_Hrd1p_Hrd3p_Der1p_complex)
   YBR110W_M9_misf_G4 -> YBR110W_M9_misf_G5  (endoplasmic reticulum)

1747. YBR110W M9 ERADM2 sec Cue1p Ubc6p Ubc7p Doa10p complex (YBR110W_ERADM2_sec_Cue1p_Ubc6p_Ubc7p_Doa10p_complex)
   YBR110W_M9_misf_G4 -> YBR110W_M9_misf_G5  (endoplasmic reticulum)

1748. YBR110W M9 cycle accumulation (YBR110W_cycle_accumulation)
   YBR110W_M9_misf -> YBR110W_M9_misf2  (endoplasmic reticulum)

1749. YBR110W M9 cycle accumulation sec acc kar2p complex (YBR110W_cycle_accumulation_sec_acc_Kar2p_complex)
   110 H2O + 110 ATP + YBR110W_M9_misf2 -> 110 H+ + 110 phosphate + 110 ADP + YBR110W_M9_misfolding_acc  (endoplasmic reticulum)

1750. YBR229C_ERNG_NG_OSTC_complex ER N-glycosylation (YBR229C_ERNG_NG_sec_OSTC_complex)
   11 Glucose(3)Mannose(9)GlucoseNAc(2)-PP-dolichol + YBR229C -> 11 dolichyl phosphate + YBR229C_G3M9  (endoplasmic reticulum)

1751. YBR229C_ERNG_FLI_NG_Cwh41p_complex ER Glycan trimming I (YBR229C_ERNG_FLI_NG_sec_Cwh41p_complex)
   11 H2O + YBR229C_G3M9 -> 11 D-glucose + YBR229C_G2M9  (endoplasmic reticulum)

1752. YBR229C_ERNG_FLII_NG_Rot2p_complex ER Glycan trimming II (YBR229C_ERNG_FLII_NG_sec_Rot2p_complex)
   11 H2O + YBR229C_G2M9 -> 11 D-glucose + YBR229C_G1M9  (endoplasmic reticulum)

1753. YBR229C_ERNG_FLIII_NG_Rot2p_complex ER Glycan trimming III (YBR229C_ERNG_FLIII_NG_sec_Rot2p_complex)
   11 H2O + YBR229C_G1M9 -> 11 D-glucose + YBR229C_M9  (endoplasmic reticulum)

1754. YBR229C_ERNG_FLIV_NG_Mns1p_complex ER demanosylation I (YBR229C_ERNG_FLIV_NG_sec_Mns1p_complex)
   11 H2O + YBR229C_M9 -> 11 D-mannose + YBR229C_M8  (endoplasmic reticulum)

1755. YBR229C_M8_s_COPII_normal_ERGL1A_sec_Sec12p_Sar1p_Sec23p_Sec24p_Erv29p_Bet1p_Bos1p_complex Pre budding complex forming for soluble proteins (YBR229C_COPII_normal_ERGL1A_sec_Sec12p_Sar1p_Sec23p_Sec24p_Erv29p_Bet1p_Bos1p_complex)
   H2O + GTP + YBR229C_M8 -> H+ + phosphate + GDP + YBR229C_M8_COP_coated  (endoplasmic reticulum)

1756. YBR229C M9 ERAD misfold sec Kar2p complex (YBR229C_misfold_ERAD_sec_Kar2p_complex)
   24 H2O + 24 ATP + YBR229C_M9 -> 24 H+ + 24 phosphate + 24 ADP + YBR229C_M9_misf  (endoplasmic reticulum)

1757. YBR229C M9 ERAD2B (YBR229C_ERAD2B)
   YBR229C_M9_misf -> YBR229C_M9_misf_G1  (endoplasmic reticulum)

1758. YBR229C_M9_ER demanosylation_s_ERAD3A_sec_Mns1p_complex (YBR229C_ERAD3A_sec_Mns1p_complex)
   11 H2O + YBR229C_M9_misf_G1 -> 11 D-mannose + YBR229C_M9_misf_G2  (endoplasmic reticulum)

1759. YBR229C_M9_ERNG_FL_NG_Htm1p_Pdi1P complex ER demanosylation (YBR229C_ERAD4A_sec_Mnl1p_Pdi1p_complex)
   11 H2O + YBR229C_M9_misf_G2 -> 11 D-mannose + YBR229C_M9_misf_G3  (endoplasmic reticulum)

1760. YBR229C M9 GPImisfoldII (YBR229C_ERAD5B)
   YBR229C_M9_misf_G3 -> YBR229C_M9_misf_G4  (endoplasmic reticulum)

1761. YBR229C_M9_Survaliancecplx formation of misfoled protein_Yos9p_Hrd3p_Hrd1p_Usa1p_Der1p (YBR229C_ERADL_sec_Cue1p_Ubc6p_Ubc7p_Yos9p_Hrd1p_Hrd3p_Der1p_Usa1p_complex)
   YBR229C_M9_misf_G4 -> YBR229C_M9_misf_G5  (endoplasmic reticulum)

1762. YBR229C M9 cycle accumulation (YBR229C_cycle_accumulation)
   YBR229C_M9_misf -> YBR229C_M9_misf2  (endoplasmic reticulum)

1763. YBR229C M9 cycle accumulation sec acc kar2p complex (YBR229C_cycle_accumulation_sec_acc_Kar2p_complex)
   240 H2O + 240 ATP + YBR229C_M9_misf2 -> 240 H+ + 240 phosphate + 240 ADP + YBR229C_M9_misfolding_acc  (endoplasmic reticulum)

1764. YBR241C_ERNG_NG_OSTC_complex ER N-glycosylation (YBR241C_ERNG_NG_sec_OSTC_complex)
   Glucose(3)Mannose(9)GlucoseNAc(2)-PP-dolichol + YBR241C -> dolichyl phosphate + YBR241C_G3M9  (endoplasmic reticulum)

1765. YBR241C_ERNG_FLI_NG_Cwh41p_complex ER Glycan trimming I (YBR241C_ERNG_FLI_NG_sec_Cwh41p_complex)
   H2O + YBR241C_G3M9 -> D-glucose + YBR241C_G2M9  (endoplasmic reticulum)

1766. YBR241C_ERNG_FLII_NG_Rot2p_complex ER Glycan trimming II (YBR241C_ERNG_FLII_NG_sec_Rot2p_complex)
   H2O + YBR241C_G2M9 -> D-glucose + YBR241C_G1M9  (endoplasmic reticulum)

1767. YBR241C_ERNG_FLIII_NG_Rot2p_complex ER Glycan trimming III (YBR241C_ERNG_FLIII_NG_sec_Rot2p_complex)
   H2O + YBR241C_G1M9 -> D-glucose + YBR241C_M9  (endoplasmic reticulum)

1768. YBR241C_ERNG_FLIV_NG_Mns1p_complex ER demanosylation I (YBR241C_ERNG_FLIV_NG_sec_Mns1p_complex)
   H2O + YBR241C_M9 -> D-mannose + YBR241C_M8  (endoplasmic reticulum)

1769. YBR241C_M8_COPII_TransM_ERGL1B_sec_Sec12p_Sar1p_Sec23p_Sec24p_Bet1p_Bos1p_complex Pre budding complex forming for soluble proteins (YBR241C_COPII_TransM_ERGL1B_sec_Sec12p_Sar1p_Sec23p_Sec24p_Bet1p_Bos1p_complex)
   H2O + GTP + YBR241C_M8 -> H+ + phosphate + GDP + YBR241C_M8_COP_coated  (endoplasmic reticulum)

1770. YBR241C M9 ERAD misfold sec Kar2p complex (YBR241C_misfold_ERAD_sec_Kar2p_complex)
   12 H2O + 12 ATP + YBR241C_M9 -> 12 H+ + 12 phosphate + 12 ADP + YBR241C_M9_misf  (endoplasmic reticulum)

1771. YBR241C M9 ERAD2B (YBR241C_ERAD2B)
   YBR241C_M9_misf -> YBR241C_M9_misf_G1  (endoplasmic reticulum)

1772. YBR241C_M9_ER demanosylation_s_ERAD3A_sec_Mns1p_complex (YBR241C_ERAD3A_sec_Mns1p_complex)
   H2O + YBR241C_M9_misf_G1 -> D-mannose + YBR241C_M9_misf_G2  (endoplasmic reticulum)

1773. YBR241C_M9_ERNG_FL_NG_Htm1p_Pdi1P complex ER demanosylation (YBR241C_ERAD4A_sec_Mnl1p_Pdi1p_complex)
   H2O + YBR241C_M9_misf_G2 -> D-mannose + YBR241C_M9_misf_G3  (endoplasmic reticulum)

1774. YBR241C M9 GPImisfoldII (YBR241C_ERAD5B)
   YBR241C_M9_misf_G3 -> YBR241C_M9_misf_G4  (endoplasmic reticulum)

1775. YBR241C_M9_Survaliancecplx formation of misfoled protein_Yos9p_Hrd3p_Hrd1p_Usa1p_Der1p (YBR241C_ERADL_sec_Cue1p_Ubc6p_Ubc7p_Yos9p_Hrd1p_Hrd3p_Der1p_Usa1p_complex)
   YBR241C_M9_misf_G4 -> YBR241C_M9_misf_G5  (endoplasmic reticulum)

1776. YBR241C M9 cycle accumulation (YBR241C_cycle_accumulation)
   YBR241C_M9_misf -> YBR241C_M9_misf2  (endoplasmic reticulum)

1777. YBR241C M9 cycle accumulation sec acc kar2p complex (YBR241C_cycle_accumulation_sec_acc_Kar2p_complex)
   120 H2O + 120 ATP + YBR241C_M9_misf2 -> 120 H+ + 120 phosphate + 120 ADP + YBR241C_M9_misfolding_acc  (endoplasmic reticulum)

1778. YBR293W_ERNG_NG_OSTC_complex ER N-glycosylation (YBR293W_ERNG_NG_sec_OSTC_complex)
   Glucose(3)Mannose(9)GlucoseNAc(2)-PP-dolichol + YBR293W -> dolichyl phosphate + YBR293W_G3M9  (endoplasmic reticulum)

1779. YBR293W_ERNG_FLI_NG_Cwh41p_complex ER Glycan trimming I (YBR293W_ERNG_FLI_NG_sec_Cwh41p_complex)
   H2O + YBR293W_G3M9 -> D-glucose + YBR293W_G2M9  (endoplasmic reticulum)

1780. YBR293W_ERNG_FLII_NG_Rot2p_complex ER Glycan trimming II (YBR293W_ERNG_FLII_NG_sec_Rot2p_complex)
   H2O + YBR293W_G2M9 -> D-glucose + YBR293W_G1M9  (endoplasmic reticulum)

1781. YBR293W_ERNG_FLIII_NG_Rot2p_complex ER Glycan trimming III (YBR293W_ERNG_FLIII_NG_sec_Rot2p_complex)
   H2O + YBR293W_G1M9 -> D-glucose + YBR293W_M9  (endoplasmic reticulum)

1782. YBR293W_ERNG_FLIV_NG_Mns1p_complex ER demanosylation I (YBR293W_ERNG_FLIV_NG_sec_Mns1p_complex)
   H2O + YBR293W_M9 -> D-mannose + YBR293W_M8  (endoplasmic reticulum)

1783. YBR293W_M8_COPII_TransM_ERGL1B_sec_Sec12p_Sar1p_Sec23p_Sec24p_Bet1p_Bos1p_complex Pre budding complex forming for soluble proteins (YBR293W_COPII_TransM_ERGL1B_sec_Sec12p_Sar1p_Sec23p_Sec24p_Bet1p_Bos1p_complex)
   H2O + GTP + YBR293W_M8 -> H+ + phosphate + GDP + YBR293W_M8_COP_coated  (endoplasmic reticulum)

1784. YBR293W M9 ERAD misfold sec Kar2p complex (YBR293W_misfold_ERAD_sec_Kar2p_complex)
   12 H2O + 12 ATP + YBR293W_M9 -> 12 H+ + 12 phosphate + 12 ADP + YBR293W_M9_misf  (endoplasmic reticulum)

1785. YBR293W M9 ERAD2B (YBR293W_ERAD2B)
   YBR293W_M9_misf -> YBR293W_M9_misf_G1  (endoplasmic reticulum)

1786. YBR293W_M9_ER demanosylation_s_ERAD3A_sec_Mns1p_complex (YBR293W_ERAD3A_sec_Mns1p_complex)
   H2O + YBR293W_M9_misf_G1 -> D-mannose + YBR293W_M9_misf_G2  (endoplasmic reticulum)

1787. YBR293W_M9_ERNG_FL_NG_Htm1p_Pdi1P complex ER demanosylation (YBR293W_ERAD4A_sec_Mnl1p_Pdi1p_complex)
   H2O + YBR293W_M9_misf_G2 -> D-mannose + YBR293W_M9_misf_G3  (endoplasmic reticulum)

1788. YBR293W M9 GPImisfoldII (YBR293W_ERAD5B)
   YBR293W_M9_misf_G3 -> YBR293W_M9_misf_G4  (endoplasmic reticulum)

1789. YBR293W_M9_Survaliancecplx formation of misfoled protein_Yos9p_Hrd3p_Hrd1p_Usa1p_Der1p (YBR293W_ERADL_sec_Cue1p_Ubc6p_Ubc7p_Yos9p_Hrd1p_Hrd3p_Der1p_Usa1p_complex)
   YBR293W_M9_misf_G4 -> YBR293W_M9_misf_G5  (endoplasmic reticulum)

1790. YBR293W M9 cycle accumulation (YBR293W_cycle_accumulation)
   YBR293W_M9_misf -> YBR293W_M9_misf2  (endoplasmic reticulum)

1791. YBR293W M9 cycle accumulation sec acc kar2p complex (YBR293W_cycle_accumulation_sec_acc_Kar2p_complex)
   120 H2O + 120 ATP + YBR293W_M9_misf2 -> 120 H+ + 120 phosphate + 120 ADP + YBR293W_M9_misfolding_acc  (endoplasmic reticulum)

1792. YBR294W_ERNG_NG_OSTC_complex ER N-glycosylation (YBR294W_ERNG_NG_sec_OSTC_complex)
   7 Glucose(3)Mannose(9)GlucoseNAc(2)-PP-dolichol + YBR294W -> 7 dolichyl phosphate + YBR294W_G3M9  (endoplasmic reticulum)

1793. YBR294W_ERNG_FLI_NG_Cwh41p_complex ER Glycan trimming I (YBR294W_ERNG_FLI_NG_sec_Cwh41p_complex)
   7 H2O + YBR294W_G3M9 -> 7 D-glucose + YBR294W_G2M9  (endoplasmic reticulum)

1794. YBR294W_ERNG_FLII_NG_Rot2p_complex ER Glycan trimming II (YBR294W_ERNG_FLII_NG_sec_Rot2p_complex)
   7 H2O + YBR294W_G2M9 -> 7 D-glucose + YBR294W_G1M9  (endoplasmic reticulum)

1795. YBR294W_ERNG_FLIII_NG_Rot2p_complex ER Glycan trimming III (YBR294W_ERNG_FLIII_NG_sec_Rot2p_complex)
   7 H2O + YBR294W_G1M9 -> 7 D-glucose + YBR294W_M9  (endoplasmic reticulum)

1796. YBR294W_ERNG_FLIV_NG_Mns1p_complex ER demanosylation I (YBR294W_ERNG_FLIV_NG_sec_Mns1p_complex)
   7 H2O + YBR294W_M9 -> 7 D-mannose + YBR294W_M8  (endoplasmic reticulum)

1797. YBR294W_M8_COPII_TransM_ERGL1B_sec_Sec12p_Sar1p_Sec23p_Sec24p_Bet1p_Bos1p_complex Pre budding complex forming for soluble proteins (YBR294W_COPII_TransM_ERGL1B_sec_Sec12p_Sar1p_Sec23p_Sec24p_Bet1p_Bos1p_complex)
   H2O + GTP + YBR294W_M8 -> H+ + phosphate + GDP + YBR294W_M8_COP_coated  (endoplasmic reticulum)

1798. YBR294W M9 ERAD misfold sec Kar2p complex (YBR294W_misfold_ERAD_sec_Kar2p_complex)
   22 H2O + 22 ATP + YBR294W_M9 -> 22 H+ + 22 phosphate + 22 ADP + YBR294W_M9_misf  (endoplasmic reticulum)

1799. YBR294W M9 ERAD2B (YBR294W_ERAD2B)
   YBR294W_M9_misf -> YBR294W_M9_misf_G1  (endoplasmic reticulum)

1800. YBR294W_M9_ER demanosylation_s_ERAD3A_sec_Mns1p_complex (YBR294W_ERAD3A_sec_Mns1p_complex)
   7 H2O + YBR294W_M9_misf_G1 -> 7 D-mannose + YBR294W_M9_misf_G2  (endoplasmic reticulum)

1801. YBR294W_M9_ERNG_FL_NG_Htm1p_Pdi1P complex ER demanosylation (YBR294W_ERAD4A_sec_Mnl1p_Pdi1p_complex)
   7 H2O + YBR294W_M9_misf_G2 -> 7 D-mannose + YBR294W_M9_misf_G3  (endoplasmic reticulum)

1802. YBR294W M9 GPImisfoldII (YBR294W_ERAD5B)
   YBR294W_M9_misf_G3 -> YBR294W_M9_misf_G4  (endoplasmic reticulum)

1803. YBR294W_M9_Survaliancecplx formation of misfoled protein_Yos9p_Hrd3p_Hrd1p_Usa1p_Der1p (YBR294W_ERADL_sec_Cue1p_Ubc6p_Ubc7p_Yos9p_Hrd1p_Hrd3p_Der1p_Usa1p_complex)
   YBR294W_M9_misf_G4 -> YBR294W_M9_misf_G5  (endoplasmic reticulum)

1804. YBR294W M9 cycle accumulation (YBR294W_cycle_accumulation)
   YBR294W_M9_misf -> YBR294W_M9_misf2  (endoplasmic reticulum)

1805. YBR294W M9 cycle accumulation sec acc kar2p complex (YBR294W_cycle_accumulation_sec_acc_Kar2p_complex)
   220 H2O + 220 ATP + YBR294W_M9_misf2 -> 220 H+ + 220 phosphate + 220 ADP + YBR294W_M9_misfolding_acc  (endoplasmic reticulum)

1806. YCL043C_DSB_ERNG_NG_OSTC_complex ER N-glycosylation (YCL043C_ERNG_NG_sec_OSTC_complex)
   5 Glucose(3)Mannose(9)GlucoseNAc(2)-PP-dolichol + YCL043C_DSB -> 5 dolichyl phosphate + YCL043C_DSB_G3M9  (endoplasmic reticulum)

1807. YCL043C_DSB_ERNG_FLI_NG_Cwh41p_complex ER Glycan trimming I (YCL043C_ERNG_FLI_NG_sec_Cwh41p_complex)
   5 H2O + YCL043C_DSB_G3M9 -> 5 D-glucose + YCL043C_DSB_G2M9  (endoplasmic reticulum)

1808. YCL043C_DSB_ERNG_FLII_NG_Rot2p_complex ER Glycan trimming II (YCL043C_ERNG_FLII_NG_sec_Rot2p_complex)
   5 H2O + YCL043C_DSB_G2M9 -> 5 D-glucose + YCL043C_DSB_G1M9  (endoplasmic reticulum)

1809. YCL043C_DSB_ERNG_FLIII_NG_Rot2p_complex ER Glycan trimming III (YCL043C_ERNG_FLIII_NG_sec_Rot2p_complex)
   5 H2O + YCL043C_DSB_G1M9 -> 5 D-glucose + YCL043C_DSB_M9  (endoplasmic reticulum)

1810. YCL043C_DSB_ERNG_FLIV_NG_Mns1p_complex ER demanosylation I (YCL043C_ERNG_FLIV_NG_sec_Mns1p_complex)
   5 H2O + YCL043C_DSB_M9 -> 5 D-mannose + YCL043C_DSB_M8  (endoplasmic reticulum)

1811. YCL043C_DSB_M8_s_COPII_normal_ERGL1A_sec_Sec12p_Sar1p_Sec23p_Sec24p_Erv29p_Bet1p_Bos1p_complex Pre budding complex forming for soluble proteins (YCL043C_COPII_normal_ERGL1A_sec_Sec12p_Sar1p_Sec23p_Sec24p_Erv29p_Bet1p_Bos1p_complex)
   H2O + GTP + YCL043C_DSB_M8 -> H+ + phosphate + GDP + YCL043C_DSB_M8_COP_coated  (endoplasmic reticulum)

1812. YCL043C DSB M9 ERAD misfold sec Kar2p complex (YCL043C_misfold_ERAD_sec_Kar2p_complex)
   13 H2O + 13 ATP + YCL043C_DSB_M9 -> 13 H+ + 13 phosphate + 13 ADP + YCL043C_DSB_M9_misf  (endoplasmic reticulum)

1813. YCL043C DSB M9 ERAD2A sec Pdi1p complex (YCL043C_ERAD2A_sec_Pdi1p_complex)
   4 glutathione + YCL043C_DSB_M9_misf -> 4 H+ + 2 glutathione disulfide + YCL043C_DSB_M9_misf_G1  (endoplasmic reticulum)

1814. YCL043C_DSB_M9_ER demanosylation_s_ERAD3A_sec_Mns1p_complex (YCL043C_ERAD3A_sec_Mns1p_complex)
   5 H2O + YCL043C_DSB_M9_misf_G1 -> 5 D-mannose + YCL043C_DSB_M9_misf_G2  (endoplasmic reticulum)

1815. YCL043C_DSB_M9_ERNG_FL_NG_Htm1p_Pdi1P complex ER demanosylation (YCL043C_ERAD4A_sec_Mnl1p_Pdi1p_complex)
   5 H2O + YCL043C_DSB_M9_misf_G2 -> 5 D-mannose + YCL043C_DSB_M9_misf_G3  (endoplasmic reticulum)

1816. YCL043C DSB M9 GPImisfoldII (YCL043C_ERAD5B)
   YCL043C_DSB_M9_misf_G3 -> YCL043C_DSB_M9_misf_G4  (endoplasmic reticulum)

1817. YCL043C_DSB_M9_Survaliancecplx formation of misfoled protein_Yos9p_Hrd3p_Hrd1p_Usa1p_Der1p (YCL043C_ERADL_sec_Cue1p_Ubc6p_Ubc7p_Yos9p_Hrd1p_Hrd3p_Der1p_Usa1p_complex)
   YCL043C_DSB_M9_misf_G4 -> YCL043C_DSB_M9_misf_G5  (endoplasmic reticulum)

1818. YCL043C DSB M9 cycle accumulation sec pdi1p ero1p complex (YCL043C_cycle_accumulation_sec_pdi1p_ero1p_complex)
   20 oxygen + 40 glutathione + YCL043C_DSB_M9_misf -> 20 glutathione disulfide + 20 hydrogen peroxide + YCL043C_DSB_M9_misf2  (endoplasmic reticulum)

1819. YCL043C DSB M9 cycle accumulation sec acc kar2p complex (YCL043C_cycle_accumulation_sec_acc_Kar2p_complex)
   130 H2O + 130 ATP + YCL043C_DSB_M9_misf2 -> 130 H+ + 130 phosphate + 130 ADP + YCL043C_DSB_M9_misfolding_acc  (endoplasmic reticulum)

1820. YCL052C_ERNG_NG_OSTC_complex ER N-glycosylation (YCL052C_ERNG_NG_sec_OSTC_complex)
   5 Glucose(3)Mannose(9)GlucoseNAc(2)-PP-dolichol + YCL052C -> 5 dolichyl phosphate + YCL052C_G3M9  (endoplasmic reticulum)

1821. YCL052C_ERNG_FLI_NG_Cwh41p_complex ER Glycan trimming I (YCL052C_ERNG_FLI_NG_sec_Cwh41p_complex)
   5 H2O + YCL052C_G3M9 -> 5 D-glucose + YCL052C_G2M9  (endoplasmic reticulum)

1822. YCL052C_ERNG_FLII_NG_Rot2p_complex ER Glycan trimming II (YCL052C_ERNG_FLII_NG_sec_Rot2p_complex)
   5 H2O + YCL052C_G2M9 -> 5 D-glucose + YCL052C_G1M9  (endoplasmic reticulum)

1823. YCL052C_ERNG_FLIII_NG_Rot2p_complex ER Glycan trimming III (YCL052C_ERNG_FLIII_NG_sec_Rot2p_complex)
   5 H2O + YCL052C_G1M9 -> 5 D-glucose + YCL052C_M9  (endoplasmic reticulum)

1824. YCL052C_ERNG_FLIV_NG_Mns1p_complex ER demanosylation I (YCL052C_ERNG_FLIV_NG_sec_Mns1p_complex)
   5 H2O + YCL052C_M9 -> 5 D-mannose + YCL052C_M8  (endoplasmic reticulum)